Sulfolipid Biosynthesis in an organism or community that the file does not name
Subsystem of ModelinRefCondition_asn_L_c (bgoli/cbmpy-dev), a genome-scale metabolic model of an organism or community that the file does not name. It holds 10 reactions.
The model file names no subsystems; reactions are grouped by the subsystem or pathway that their identifiers have in BiGG, VMH, KEGG or MetaCyc, so a group may be only a fragment of its pathway.

1. UDP-6-sulfo-6-deoxyglucose sulfohydrolase, EC 3.13.1.1
   H+ + UDPglucose + Sulfite -> H2O + UDP-6-sulfoquinovose  (cytosol)

2. sulfoquinovosyltransferase  (n-C18_2)
   H2O + 1,2-Diacyl-sn-glycerol (dioctadec-9-12-dienoyl, n-C18_2) + UDP-6-sulfoquinovose -> H+ + UDP + Sulfoquinovosyldiacylglycerol (n-C18_2)  (cytosol)

3. sulfoquinovosyltransferase  (n-C18_0)
   H2O + 1,2-Diacyl-sn-glycerol (dioctadecanoyl, n-C18_0) + UDP-6-sulfoquinovose -> H+ + UDP + Sulfoquinovosyldiacylglycerol (n-C18_0)  (cytosol)

4. sulfoquinovosyltransferase  (n-C18_1)
   H2O + 1,2-Diacyl-sn-glycerol (dioctadec-9-enoyl, n-C18_1) + UDP-6-sulfoquinovose -> H+ + UDP + Sulfoquinovosyldiacylglycerol (n-C18_1)  (cytosol)

5. sulfoquinovosyltransferase  (n-C18_4)
   H2O + 1,2-Diacyl-sn-glycerol (dioctadec-6-9-12-15-tetraenoyl, n-C18_4) + UDP-6-sulfoquinovose -> H+ + UDP + Sulfoquinovosyldiacylglycerol (n-C18_4)  (cytosol)

6. sulfoquinovosyltransferase  (n-C18_3)
   H2O + 1,2-Diacyl-sn-glycerol (dioctadec-9-12-15-trienoyl, n-C18_3) + UDP-6-sulfoquinovose -> H+ + UDP + Sulfoquinovosyldiacylglycerol (n-C18_3)  (cytosol)

7. sulfoquinovosyltransferase  (n-C16_1)
   H2O + 1,2-Diacyl-sn-glycerol (dihexadec-9-enoyl, n-C16_1) + UDP-6-sulfoquinovose -> H+ + UDP + Sulfoquinovosyldiacylglycerol (n-C16_1)  (cytosol)

8. sulfoquinovosyltransferase  (n-C16_0)
   H2O + 1,2-Diacyl-sn-glycerol (dihexadecanoyl, n-C16_0) + UDP-6-sulfoquinovose -> H+ + UDP + Sulfoquinovosyldiacylglycerol (n-C16_0)  (cytosol)

9. sulfoquinovosyltransferase  (n-C18_1)
   H2O + 1,2-Diacyl-sn-glycerol (dioctadec-11-enoyl, n-C18_1) + UDP-6-sulfoquinovose -> H+ + UDP + Sulfoquinovosyldiacylglycerol (n-C18_1)  (cytosol)

10. sulfoquinovosyltransferase  (n-C18_3)
   H2O + 1,2-Diacyl-sn-glycerol (dioctadec-6-9-12-trienoyl, n-C18_3) + UDP-6-sulfoquinovose -> H+ + UDP + Sulfoquinovosyldiacylglycerol (n-C18_3)  (cytosol)